AGORA2 Enterococcus faecium HF50215: Glycolysis/gluconeogenesis
Organism: Enterococcus faecium HF50215
29 reactions and 37 genes.

- H2O + Salicin 6-phosphate => 2-(Hydroxymethyl)phenol + D-Glucose 6-phosphate in the cytosol. 6-phospho-beta-glucosidase (EC 3.2.1.86), encoded by SSG_RS14155 or SSG_RS07750 or SSG_RS07755. MetaNetX MNXR68225.
- D-Glucose 6-phosphate <=> beta-D-glucose 6-phosphate in the cytosol. alpha-D-Glucose 6-phosphate ketol-isomerase (EC 5.3.1.9), encoded by SSG_RS08290. MetaNetX MNXR69084.
- beta-D-glucose 6-phosphate <=> D-Fructose 6-phosphate in the cytosol. beta-D-Glucose 6-phosphate ketol-isomerase (EC 5.3.1.9), encoded by SSG_RS08290. MetaNetX MNXR82946.
- ATP + D-Fructose 6-phosphate => ADP + D-Fructose 1,6-bisphosphate + H+ in the cytosol. Phosphofructokinase (EC 2.7.1.11), encoded by 1157485.3.1277_22.peg. MetaNetX MNXR102507.
- D-Fructose 1,6-bisphosphate <=> Dihydroxyacetone phosphate + Glyceraldehyde 3-phosphate in the cytosol. Fructose-Bisphosphate Aldolase (EC 4.1.2.13), encoded by 1157485.3.1003_5.peg or 1157485.3.2773_4.peg or 1157485.3.346_5.peg. Rhea 14732; KEGG R01068; MetaNetX MNXR99459.
- Dihydroxyacetone phosphate <=> Glyceraldehyde 3-phosphate in the cytosol. Triose-Phosphate Isomerase (EC 5.3.1.1), encoded by 1157485.3.1656_45.peg. KEGG R01015; MetaNetX MNXR104918.
- Glyceraldehyde 3-phosphate + NAD+ + phosphate <=> 3-Phospho-D-glyceroyl phosphate + H+ + NADH in the cytosol. Glyceraldehyde-3-Phosphate Dehydrogenase (EC 1.2.1.12, 1.2.1.59), encoded by 1157485.3.1654_11.peg or 1157485.3.2290_11.peg. Rhea 10303; KEGG R01061; MetaNetX MNXR100040.
- 3-Phospho-D-glycerate + ATP <=> 3-Phospho-D-glyceroyl phosphate + ADP in the cytosol. Phosphoglycerate Kinase (EC 2.7.2.3), encoded by 1157485.3.1655_30.peg. Rhea 14804; KEGG R01512; MetaNetX MNXR102538.
- D-Fructose 1,6-bisphosphate + H2O => D-Fructose 6-phosphate + phosphate in the cytosol. Fructose-Bisphosphatase (EC 3.1.3.11), encoded by 1157485.3.1624_9.peg. MetaNetX MNXR99465.
- D-Glucose 6-phosphate <=> D-Fructose 6-phosphate in the cytosol. Glucose-6-Phosphate Isomerase (EC 5.3.1.9), encoded by 1157485.3.1842_27.peg. MetaNetX MNXR102535.
- beta D-Glucose 1-phosphate <=> beta-D-glucose 6-phosphate in the cytosol. phosphoglucomutase (EC 5.4.2.2), encoded by SSG_RS05425 or SSG_RS15860 or SSG_RS14750 or SSG_RS06765. MetaNetX MNXR6562.
- D-Glucose 1-phosphate <=> D-Glucose 6-phosphate in the cytosol. Phosphoglucomutase (EC 5.4.2.2, 5.4.2.5, 5.4.2.8), encoded by SSG_RS07765. KEGG R08639; MetaNetX MNXR102548.
- H2O + Salicin 6-phosphate => 2-(Hydroxymethyl)phenol + beta-D-glucose 6-phosphate in the cytosol. Salicin 6 phosphate glucohydrolase (EC 3.2.1.86), encoded by SSG_RS07750 or SSG_RS14155 or SSG_RS07755. MetaNetX MNXR54928.
- Arbutin 6-phosphate + H2O => D-Glucose 6-phosphate + Hydroquinone in the cytosol. Arbutin 6-phosphate glucohydrolase (EC 3.2.1.86), encoded by SSG_RS07750 or SSG_RS14155 or SSG_RS07755. MetaNetX MNXR80352.
- Arbutin 6-phosphate + H2O => beta-D-glucose 6-phosphate + Hydroquinone in the cytosol. Arbutin 6-phosphate glucohydrolase (EC 3.2.1.86), encoded by SSG_RS07750 or SSG_RS14155 or SSG_RS07755. MetaNetX MNXR79708.
- Acetate + ATP + CoA => Acetyl-CoA + AMP + Diphosphate in the cytosol. Acetyl Coenzyme A Synthetase (EC 6.2.1.1), no gene assigned. Rhea 23179; KEGG R00235; MetaNetX MNXR95413.
- S-Acetyldihydrolipoamide + CoA <=> Acetyl-CoA + dihydrolipoamide in the cytosol. pyruvate dehydrogenase (dihydrolipoamide) reversible (EC 2.3.1.12), encoded by SSG_RS10710. MetaNetX MNXR55828.
- dihydrolipoamide + NAD+ => H+ + lipoamide + NADH in the cytosol. pyruvate dehydrogenase (dihydrolipoamide dehydrogenase) (EC 1.8.1.4), encoded by SSG_RS10705 or SSG_RS06265. MetaNetX MNXR55548.
- Ethanol + NAD+ <=> Acetaldehyde + H+ + NADH in the cytosol. alcohol dehydrogenase (ethanol) (EC 1.1.1.1, 1.1.1.71), encoded by SSG_RS04600. Rhea 25293; KEGG R00754; MetaNetX MNXR95725.
- 6-Phospho-beta-D-glucosyl-(1,4)-D-glucose + H2O => D-Glucose 6-phosphate + D-glucose in the cytosol. 6-phospho-beta-glucosidase (EC 3.2.1.86), encoded by SSG_RS07755 or SSG_RS14155 or SSG_RS07750. MetaNetX MNXR93692.
- beta D-glucose <=> D-glucose in the cytosol. aldose 1-epimerase (glucose), reversible (EC 5.1.3.3), encoded by SSG_RS05575 or SSG_RS05420 or SSG_RS06160. MetaNetX MNXR93728.
- ATP + D-glucose => ADP + D-Glucose 6-phosphate + H+ in the cytosol. Hexokinase (D-Glucose:ATP) (EC 2.7.1.1, 2.7.1.2), encoded by SSG_RS08410. Rhea 17828; KEGG R00299; MetaNetX MNXR100612.
- D-Glycerate 2-phosphate <=> H2O + Phosphoenolpyruvate in the cytosol. Enolase (EC 4.2.1.11), encoded by 1157485.3.1657_3.peg. Rhea 10167; KEGG R00658; MetaNetX MNXR97932.
- ADP + H+ + Phosphoenolpyruvate => ATP + Pyruvate in the cytosol. Pyruvate Kinase (EC 2.7.1.40), encoded by 1157485.3.1278_36.peg. Rhea 18160; KEGG R00200; MetaNetX MNXR103371.
- L-lactate + NAD+ <=> H+ + NADH + Pyruvate in the cytosol. L-Lactate Dehydrogenase (EC 1.1.1.27), encoded by SSG_RS15225 or SSG_RS09985. Rhea 23447; KEGG R00703; MetaNetX MNXR101040.
- ATP + D-Fructose 1-phosphate => ADP + D-Fructose 1,6-bisphosphate + H+ in the cytosol. fructose-1-phosphate kinase (EC 2.7.1.56), encoded by SSG_RS07935 and (SSG_RS07935 or SSG_RS08855). MetaNetX MNXR2301.
- ATP + beta D-glucose => ADP + beta-D-glucose 6-phosphate + H+ in the cytosol. ATPD-glucose 6-phosphotransferase (EC 2.7.1.1), encoded by SSG_RS08410. MetaNetX MNXR5673.
- ATP + D-Tagatose 6-phosphate => ADP + H+ + D-Tagatose 1,6-biphosphate in the cytosol. Phosphofructokinase (EC 2.7.1.11), encoded by (SSG_RS07935 and (SSG_RS07935 or SSG_RS08855)) or SSG_RS17305. MetaNetX MNXR4173.
- D-Glycerate 2-phosphate <=> 3-Phospho-D-glycerate in the cytosol. Phosphoglycerate Mutase (EC 5.4.2.1, 5.4.2.11, 5.4.2.12), encoded by 1157485.3.1534_33.peg or 1157485.3.2002_33.peg or 1157485.3.59_33.peg. Rhea 15904; KEGG R01518; MetaNetX MNXR102547.

Genes: SSG_RS14155, SSG_RS07750, SSG_RS07755, SSG_RS04600, 1157485.3.1657_3.peg, 1157485.3.1003_5.peg, 1157485.3.2773_4.peg, 1157485.3.346_5.peg, 1157485.3.1624_9.peg, SSG_RS07935, SSG_RS08855, SSG_RS08290, SSG_RS05575, SSG_RS05420, SSG_RS06160, 1157485.3.1654_11.peg, 1157485.3.2290_11.peg, SSG_RS08410, SSG_RS15225, SSG_RS09985, SSG_RS10710, SSG_RS10705, SSG_RS06265, 1157485.3.1277_22.peg, SSG_RS17305, 1157485.3.1842_27.peg, 1157485.3.1655_30.peg, 1157485.3.1534_33.peg, 1157485.3.2002_33.peg, 1157485.3.59_33.peg, SSG_RS07765, SSG_RS05425, SSG_RS15860, SSG_RS14750, SSG_RS06765, 1157485.3.1278_36.peg, 1157485.3.1656_45.peg